One carbon pool by folate - Cellvibrio sp. KY-YJ-3
KEGG pathway cek00670
Organism: Cellvibrio sp. KY-YJ-3 (Prokaryotes > Bacteria > other Gammaproteobacteria > Cellvibrio)
Projected from a reference pathway through KEGG orthologs, so not all of it need apply to this organism.
Class: Metabolism > Metabolism of cofactors and vitamins

## C1-unit interconversion, prokaryotes (module M00140, partly present)
Step 1: Tetrahydrofolate <=> 5,10-Methylenetetrahydrofolate. 5,10-Methylenetetrahydrofolate + Glycine + H2O <=> Tetrahydrofolate + L-Serine (R00945, EC 2.1.2.1). Catalysed by glycine hydroxymethyltransferase: D0B88_17250.
Step 2: 5,10-Methylenetetrahydrofolate <=> 5,10-Methenyltetrahydrofolate. 5,10-Methylenetetrahydrofolate + NADP+ <=> 5,10-Methenyltetrahydrofolate + NADPH (R01220, EC 1.5.1.5). Catalysed by methylenetetrahydrofolate dehydrogenase (NADP+) / methenyltetrahydrofolate cyclohydrolase: folD (D0B88_13780).
Step 3: 5,10-Methenyltetrahydrofolate <=> 10-Formyltetrahydrofolate. 5,10-Methenyltetrahydrofolate + H2O <=> 10-Formyltetrahydrofolate + H+ (R01655, EC 3.5.4.9). Catalysed by methylenetetrahydrofolate dehydrogenase (NADP+) / methenyltetrahydrofolate cyclohydrolase: folD.
Step 4: 10-Formyltetrahydrofolate <=> Tetrahydrofolate. Reaction R00943. No gene is listed for this step.

## Further reactions
5-Methyltetrahydrofolate <=> Tetrahydrofolate. 5-Methyltetrahydrofolate + L-Homocysteine <=> Tetrahydrofolate + L-Methionine (R00946, EC 2.1.1.13). Catalysed by 5-methyltetrahydrofolate--homocysteine methyltransferase: D0B88_15875.
Tetrahydrofolate <=> 5,10-Methylenetetrahydrofolate. [Protein]-S8-aminomethyldihydrolipoyllysine + Tetrahydrofolate <=> Dihydrolipoylprotein + 5,10-Methylenetetrahydrofolate + Ammonia (R04125, EC 2.1.2.10). Catalysed by glycine cleavage system T protein (aminomethyltransferase): gcvT (D0B88_06500).
5,10-Methylenetetrahydrofolate <=> Dihydrofolate. dUMP + 5,10-Methylenetetrahydrofolate <=> Dihydrofolate + dTMP (R02101, EC 2.1.1.45). Catalysed by thymidylate synthase: D0B88_02090.
Dihydrofolate <=> Tetrahydrofolate. Tetrahydrofolate + NAD+ <=> Dihydrofolate + NADH + H+ (R00936, EC 1.5.1.3). Catalysed by dihydrofolate reductase: D0B88_02085.
Dihydrofolate <=> Tetrahydrofolate. Tetrahydrofolate + NADP+ <=> Dihydrofolate + NADPH + H+ (R00939, EC 1.5.1.3). Catalysed by dihydrofolate reductase: D0B88_02085.
5,10-Methylenetetrahydrofolate => 5-Methyltetrahydrofolate. 5-Methyltetrahydrofolate + NAD+ <=> 5,10-Methylenetetrahydrofolate + NADH + H+ (R07168, EC 1.5.1.54). Catalysed by methylenetetrahydrofolate reductase (NADH): metF (D0B88_05310).
5,10-Methenyltetrahydrofolate => Folinic acid. Folinic acid <=> 5,10-Methenyltetrahydrofolate + H2O (R02300, EC 2.1.2.10). Catalysed by glycine cleavage system T protein (aminomethyltransferase): gcvT.
Folinic acid => 5,10-Methenyltetrahydrofolate. ATP + Folinic acid + H+ <=> ADP + Orthophosphate + 5,10-Methenyltetrahydrofolate (R02301, EC 6.3.3.2). Catalysed by 5-formyltetrahydrofolate cyclo-ligase: D0B88_05460.
5,10-Methenyltetrahydrofolate => Tetrahydrofolate. 5'-Phosphoribosylglycinamide + 5,10-Methenyltetrahydrofolate + H2O <=> 5'-Phosphoribosyl-N-formylglycinamide + Tetrahydrofolate (R04326, EC 2.1.2.2). Catalysed by phosphoribosylglycinamide formyltransferase 1: D0B88_15605.
10-Formyltetrahydrofolate => Tetrahydrofolate. 10-Formyltetrahydrofolate + H2O <=> Formate + Tetrahydrofolate (R00944, EC 3.5.1.10). Catalysed by formyltetrahydrofolate deformylase: purU (D0B88_11120).
10-Formyltetrahydrofolate => Tetrahydrofolate. L-Methionyl-tRNA + 10-Formyltetrahydrofolate <=> Tetrahydrofolate + N-Formylmethionyl-tRNA (R03940, EC 2.1.2.9). Catalysed by methionyl-tRNA formyltransferase: D0B88_04980.
10-Formyltetrahydrofolate <=> Tetrahydrofolate. 10-Formyltetrahydrofolate + 5'-Phosphoribosylglycinamide <=> Tetrahydrofolate + 5'-Phosphoribosyl-N-formylglycinamide (R04325, EC 2.1.2.2). Catalysed by phosphoribosylglycinamide formyltransferase 1: D0B88_15605.
10-Formyltetrahydrofolate <=> Tetrahydrofolate. 10-Formyltetrahydrofolate + 1-(5'-Phosphoribosyl)-5-amino-4-imidazolecarboxamide <=> Tetrahydrofolate + 1-(5'-Phosphoribosyl)-5-formamido-4-imidazolecarboxamide (R04560, EC 2.1.2.3). Catalysed by phosphoribosylaminoimidazolecarboxamide formyltransferase / IMP cyclohydrolase: purH (D0B88_09470).
Folate => Tetrahydrofolate. Tetrahydrofolate + 2 NAD+ <=> Folate + 2 NADH + 2 H+ (R00937, EC 1.5.1.3). Catalysed by dihydrofolate reductase: D0B88_02085.
Folate => Tetrahydrofolate. Tetrahydrofolate + 2 NADP+ <=> Folate + 2 NADPH + 2 H+ (R00940, EC 1.5.1.3). Catalysed by dihydrofolate reductase: D0B88_02085.
Folate <=> Dihydrofolate. Dihydrofolate + NAD+ <=> Folate + NADH + H+ (R02235, EC 1.5.1.3). Catalysed by dihydrofolate reductase: D0B88_02085.
Folate <=> Dihydrofolate. Dihydrofolate + NADP+ <=> Folate + NADPH + H+ (R02236, EC 1.5.1.3). Catalysed by dihydrofolate reductase: D0B88_02085.

## Modules complete in this genome
Tetrahydrofolate biosynthesis, GTP => THF (M00126)
Glycine cleavage system (M00621)
